bin50.mdl (vicru93/Community-scale-metabolic-modelling-in-AD): Reactions with no subsystem (part 1 of 2)
Organism: an organism or community that the file does not name
109 reactions and 251 genes.

1. FACOAL160(ISO) (rxn05250_c0), EC 6.2.1.3
   ATP + CoA + fa6 => PPi + AMP + fa6coa  (cytosol)
   Genes: bin50.fa_assembly.RAST.CDS.1104 and bin50.fa_assembly.RAST.CDS.1032_mRNA and bin50.fa_assembly.RAST.CDS.1104_mRNA and bin50.fa_assembly.RAST.CDS.1032

2. isohexadecanoyl-1-acylglycerol-3-phosphate O-acyltransferase (rxn10219_c0), EC 2.3.1.51
   fa6coa + 1-isohexadecanoyl-sn-glycerol 3-phosphate => CoA + H+ + 1,2-diisohexadecanoyl-sn-glycerol 3-phosphate  (cytosol)
   Genes: bin50.fa_assembly.RAST.CDS.1039

3. isohexadecanoyl-phosphatidate cytidylyltransferase (rxn10225_c0), EC 2.7.7.41
   CTP + 1,2-diisohexadecanoyl-sn-glycerol 3-phosphate => PPi + H+ + CDP-1,2-diisohexadecanoylglycerol  (cytosol)
   Genes: bin50.fa_assembly.RAST.CDS.89 and bin50.fa_assembly.RAST.CDS.89_mRNA

4. isohexadecanoyl-CDPdiacylglycerol-serine O-phosphatidyltransferase (rxn10231_c0), EC 2.7.8.8
   L-Serine + CDP-1,2-diisohexadecanoylglycerol => CMP + 2 H+ + Diisohexadecanoylphosphatidylserine  (cytosol)
   Genes: bin50.fa_assembly.RAST.CDS.679 and bin50.fa_assembly.RAST.CDS.679_mRNA

5. isohexadecanoyl-phosphatidylserine decarboxylase (rxn10237_c0), EC 4.1.1.65
   2 H+ + Diisohexadecanoylphosphatidylserine => CO2 + Diisohexadecanoylphosphatidylethanolamine  (cytosol)
   Genes: bin50.fa_assembly.RAST.CDS.678 and bin50.fa_assembly.RAST.CDS.678_mRNA

6. isohexadecanoyl-CDPdiacylglycerol:sn-glycerol-3-phosphate 3-phosphatidyltransferase (rxn10264_c0), EC 2.7.8.5
   Glycerol-3-phosphate + CDP-1,2-diisohexadecanoylglycerol <=> CMP + Diisohexadecanoylphosphatidylglycerophosphate  (cytosol)
   Genes: bin50.fa_assembly.RAST.CDS.1711_mRNA and bin50.fa_assembly.RAST.CDS.1711

7. isohexadecanoyl-Phosphatidylglycerophosphate phosphohydrolase (rxn10270_c0), EC 3.1.3.27
   H2O + Diisohexadecanoylphosphatidylglycerophosphate => Phosphate + H+ + Diisohexadecanoylphosphatidylglycerol  (cytosol)
   Genes: bin50.fa_assembly.RAST.CDS.1803 and bin50.fa_assembly.RAST.CDS.1803_mRNA

8. [Acyl-carrier-protein] acetyltransferase (rxn05457_c0)
   CoA + Myristoyl-ACP <=> Myristoyl-CoA + ACP  (cytosol)
   Genes: bin50.fa_assembly.RAST.CDS.496 and bin50.fa_assembly.RAST.CDS.496_mRNA

9. myristoyl-1-acylglycerol-3-phosphate O-acyltransferase (rxn10212_c0), EC 2.3.1.51
   H+ + Myristoyl-CoA + 1-tetradecanoyl-sn-glycerol 3-phosphate => CoA + 1,2-ditetradecanoyl-sn-glycerol 3-phosphate  (cytosol)
   Genes: bin50.fa_assembly.RAST.CDS.1039

10. GramNegativeBiomass (bio1_biomass)
   0.0121667 DNA + 0.544167 Protein + 0.191167 mRNA + 0.00160004 CoA + 0.00160004 ACP + 0.00160004 NAD + 0.00160004 NADP + 0.00160004 K+ + 0.00160004 Mg + 0.00160004 fe3 + 0.00160004 Ca2+ + 0.00160004 Cl- + 0.00160004 Co2+ + 0.00160004 Cu2+ + 0.00160004 FAD + 0.00160004 Fe2+ + 0.00160004 Mn2+ + 0.00160004 Sulfate + 0.00160004 Zn2+ + 0.00160004 Pyridoxal phosphate + 0.00160004 Riboflavin + 0.00160004 S-Adenosyl-L-methionine + 0.00160004 10-Formyltetrahydrofolate + 0.00160004 Tetrahydrofolate + 0.00160004 5-Methyltetrahydrofolate + 0.00160004 GSH + 0.00160004 Heme + 0.00160004 Siroheme + 0.00160004 Spermidine + 0.00160004 Putrescine + 0.00160004 TPP + 0.00160004 Ubiquinone-8 + 0.00160004 2-Demethylmenaquinone 8 + 0.00160004 Menaquinone 8 + 0.00160004 Calomide + 0.0248035 Stearoylcardiolipin (B. subtilis) + 0.0248035 Phosphatidylglycerol dioctadecanoyl + 0.0248035 phosphatidylethanolamine dioctadecanoyl + 0.0320793 Lauroyl-KDO2-lipid IV(A) + 0.0320793 Bactoprenyl diphosphate + 0.0320793 Peptidoglycan polymer (n subunits) + 40 ATP + 40 H2O => 0.00160004 apo-ACP + 39.9984 Phosphate + 0.00160004 Dimethylbenzimidazole + 0.00160004 Cobinamide + 0.0320793 Peptidoglycan polymer (n-1 subunits) + 40 ADP + 40 H+ + Biomass  (cytosol)

11. Peptidoglycan subunit synthesis (rxn10199_c0)
   Undecaprenyl-diphospho-N-acetylmuramoyl--N-acetylglucosamine-L-ala-D-glu-meso-2-6-diaminopimeloyl-D-ala-D-ala + Peptidoglycan polymer (n-1 subunits) <=> Bactoprenyl diphosphate + Peptidoglycan polymer (n subunits)  (cytosol)
   Genes: bin50.fa_assembly.RAST.CDS.372 and bin50.fa_assembly.RAST.CDS.582

12. Gly-Phe aminopeptidase (rxn12846_c0), EC 3.4.11.2
   H2O + Gly-Phe <=> Glycine + L-Phenylalanine  (cytosol)
   Genes: (bin50.fa_assembly.RAST.CDS.735 and bin50.fa_assembly.RAST.CDS.735_mRNA) or (bin50.fa_assembly.RAST.CDS.1197 and bin50.fa_assembly.RAST.CDS.1197_mRNA) or (bin50.fa_assembly.RAST.CDS.1636 and bin50.fa_assembly.RAST.CDS.1561 and bin50.fa_assembly.RAST.CDS.1636_mRNA and bin50.fa_assembly.RAST.CDS.1561_mRNA) or bin50.fa_assembly.RAST.CDS.1873 or bin50.fa_assembly.RAST.CDS.1873

13. aminopeptidase (rxn12641_c0), EC 3.4.13.18
   H2O + L-alanylglycine <=> Glycine + L-Alanine  (cytosol)
   Genes: (bin50.fa_assembly.RAST.CDS.735 and bin50.fa_assembly.RAST.CDS.735_mRNA) or (bin50.fa_assembly.RAST.CDS.1197 and bin50.fa_assembly.RAST.CDS.1197_mRNA) or (bin50.fa_assembly.RAST.CDS.1636 and bin50.fa_assembly.RAST.CDS.1561 and bin50.fa_assembly.RAST.CDS.1636_mRNA and bin50.fa_assembly.RAST.CDS.1561_mRNA) or bin50.fa_assembly.RAST.CDS.1873 or bin50.fa_assembly.RAST.CDS.1873

14. Gly-Try aminopeptidase (rxn12847_c0), EC 3.4.11.2
   H2O + Gly-Tyr <=> Glycine + L-Tyrosine  (cytosol)
   Genes: (bin50.fa_assembly.RAST.CDS.735 and bin50.fa_assembly.RAST.CDS.735_mRNA) or (bin50.fa_assembly.RAST.CDS.1197 and bin50.fa_assembly.RAST.CDS.1197_mRNA) or (bin50.fa_assembly.RAST.CDS.1636 and bin50.fa_assembly.RAST.CDS.1561 and bin50.fa_assembly.RAST.CDS.1636_mRNA and bin50.fa_assembly.RAST.CDS.1561_mRNA) or bin50.fa_assembly.RAST.CDS.1873 or bin50.fa_assembly.RAST.CDS.1873

15. aminopeptidase (rxn12646_c0), EC 3.4.13.18
   H2O + Gly-Gln <=> Glycine + L-Glutamine  (cytosol)
   Genes: (bin50.fa_assembly.RAST.CDS.735 and bin50.fa_assembly.RAST.CDS.735_mRNA) or (bin50.fa_assembly.RAST.CDS.1197 and bin50.fa_assembly.RAST.CDS.1197_mRNA) or (bin50.fa_assembly.RAST.CDS.1636 and bin50.fa_assembly.RAST.CDS.1561 and bin50.fa_assembly.RAST.CDS.1636_mRNA and bin50.fa_assembly.RAST.CDS.1561_mRNA) or bin50.fa_assembly.RAST.CDS.1873 or bin50.fa_assembly.RAST.CDS.1873

16. Gly-Cys aminopeptidase (rxn12844_c0), EC 3.4.11.2
   H2O + Gly-Cys <=> Glycine + L-Cysteine  (cytosol)
   Genes: (bin50.fa_assembly.RAST.CDS.735 and bin50.fa_assembly.RAST.CDS.735_mRNA) or (bin50.fa_assembly.RAST.CDS.1197 and bin50.fa_assembly.RAST.CDS.1197_mRNA) or (bin50.fa_assembly.RAST.CDS.1636 and bin50.fa_assembly.RAST.CDS.1561 and bin50.fa_assembly.RAST.CDS.1636_mRNA and bin50.fa_assembly.RAST.CDS.1561_mRNA) or bin50.fa_assembly.RAST.CDS.1873 or bin50.fa_assembly.RAST.CDS.1873

17. Protein synthesis (B. subtilis) (rxn05296_c0)
   0.388589 L-Glutamate + 27.685 H2O + 35.595 ATP + 0.904338 Glycine + 0.759012 L-Alanine + 0.506271 L-Lysine + 0.356206 L-Aspartate + 0.437557 L-Arginine + 0.388589 L-Glutamine + 0.318295 L-Serine + 0.226677 L-Methionine + 0.0837204 L-Tryptophan + 0.274066 L-Phenylalanine + 0.21404 L-Tyrosine + 0.135058 L-Cysteine + 0.665814 L-Leucine + 0.140587 L-Histidine + 0.326983 L-Proline + 0.356206 L-Asparagine + 0.624744 L-Valine + 0.374372 L-Threonine + 0.428869 L-Isoleucine => Protein + 35.595 ADP + 35.595 Phosphate + 35.595 H+  (cytosol)
   Genes: bin50.fa_assembly.RAST.CDS.1231_mRNA and bin50.fa_assembly.RAST.CDS.752 and bin50.fa_assembly.RAST.CDS.1901_mRNA and bin50.fa_assembly.RAST.CDS.730_mRNA and bin50.fa_assembly.RAST.CDS.740_mRNA and bin50.fa_assembly.RAST.CDS.746_mRNA and bin50.fa_assembly.RAST.CDS.1485_mRNA and bin50.fa_assembly.RAST.CDS.56 and bin50.fa_assembly.RAST.CDS.1893 and bin50.fa_assembly.RAST.CDS.799_mRNA and bin50.fa_assembly.RAST.CDS.1705_mRNA and bin50.fa_assembly.RAST.CDS.1900_mRNA and bin50.fa_assembly.RAST.CDS.357_mRNA and bin50.fa_assembly.RAST.CDS.1705 and bin50.fa_assembly.RAST.CDS.1707 and bin50.fa_assembly.RAST.CDS.739_mRNA and bin50.fa_assembly.RAST.CDS.1113 and bin50.fa_assembly.RAST.CDS.1113_mRNA and bin50.fa_assembly.RAST.CDS.747 and bin50.fa_assembly.RAST.CDS.1489_mRNA and bin50.fa_assembly.RAST.CDS.744 and bin50.fa_assembly.RAST.CDS.56_mRNA and bin50.fa_assembly.RAST.CDS.748 and bin50.fa_assembly.RAST.CDS.1494 and bin50.fa_assembly.RAST.CDS.732 and bin50.fa_assembly.RAST.CDS.1511 and bin50.fa_assembly.RAST.CDS.738 and bin50.fa_assembly.RAST.CDS.1189 and bin50.fa_assembly.RAST.CDS.1556 and bin50.fa_assembly.RAST.CDS.1335_mRNA and bin50.fa_assembly.RAST.CDS.309_mRNA and bin50.fa_assembly.RAST.CDS.102 and bin50.fa_assembly.RAST.CDS.369 and bin50.fa_assembly.RAST.CDS.1552 and bin50.fa_assembly.RAST.CDS.749_mRNA and bin50.fa_assembly.RAST.CDS.757_mRNA and bin50.fa_assembly.RAST.CDS.1552_mRNA and bin50.fa_assembly.RAST.CDS.1491 and bin50.fa_assembly.RAST.CDS.1239_mRNA and bin50.fa_assembly.RAST.CDS.1401_mRNA and bin50.fa_assembly.RAST.CDS.751 and bin50.fa_assembly.RAST.CDS.751_mRNA and bin50.fa_assembly.RAST.CDS.742 and bin50.fa_assembly.RAST.CDS.491 and bin50.fa_assembly.RAST.CDS.413_mRNA and bin50.fa_assembly.RAST.CDS.742_mRNA and bin50.fa_assembly.RAST.CDS.1703 and bin50.fa_assembly.RAST.CDS.1486 and bin50.fa_assembly.RAST.CDS.756 and bin50.fa_assembly.RAST.CDS.750 and bin50.fa_assembly.RAST.CDS.413 and bin50.fa_assembly.RAST.CDS.1491_mRNA and bin50.fa_assembly.RAST.CDS.468 and bin50.fa_assembly.RAST.CDS.756_mRNA and bin50.fa_assembly.RAST.CDS.822_mRNA and bin50.fa_assembly.RAST.CDS.1239 and bin50.fa_assembly.RAST.CDS.863 and bin50.fa_assembly.RAST.CDS.1231 and bin50.fa_assembly.RAST.CDS.758_mRNA and bin50.fa_assembly.RAST.CDS.1489 and bin50.fa_assembly.RAST.CDS.644 and bin50.fa_assembly.RAST.CDS.743_mRNA and bin50.fa_assembly.RAST.CDS.336 and bin50.fa_assembly.RAST.CDS.368 and bin50.fa_assembly.RAST.CDS.1072 and bin50.fa_assembly.RAST.CDS.749 and bin50.fa_assembly.RAST.CDS.797 and bin50.fa_assembly.RAST.CDS.309 and bin50.fa_assembly.RAST.CDS.755 and bin50.fa_assembly.RAST.CDS.796 and bin50.fa_assembly.RAST.CDS.863_mRNA and bin50.fa_assembly.RAST.CDS.727_mRNA and bin50.fa_assembly.RAST.CDS.747_mRNA and bin50.fa_assembly.RAST.CDS.750_mRNA and bin50.fa_assembly.RAST.CDS.745_mRNA and bin50.fa_assembly.RAST.CDS.368_mRNA and bin50.fa_assembly.RAST.CDS.644_mRNA and bin50.fa_assembly.RAST.CDS.755_mRNA and bin50.fa_assembly.RAST.CDS.1896_mRNA and bin50.fa_assembly.RAST.CDS.1897_mRNA and bin50.fa_assembly.RAST.CDS.1901 and bin50.fa_assembly.RAST.CDS.741 and bin50.fa_assembly.RAST.CDS.646_mRNA and bin50.fa_assembly.RAST.CDS.57_mRNA and bin50.fa_assembly.RAST.CDS.869 and bin50.fa_assembly.RAST.CDS.1324_mRNA and bin50.fa_assembly.RAST.CDS.869_mRNA and bin50.fa_assembly.RAST.CDS.1334 and bin50.fa_assembly.RAST.CDS.1189_mRNA and bin50.fa_assembly.RAST.CDS.753 and bin50.fa_assembly.RAST.CDS.754_mRNA and bin50.fa_assembly.RAST.CDS.334 and bin50.fa_assembly.RAST.CDS.743 and bin50.fa_assembly.RAST.CDS.822 and bin50.fa_assembly.RAST.CDS.795 and bin50.fa_assembly.RAST.CDS.799 and bin50.fa_assembly.RAST.CDS.1701 and bin50.fa_assembly.RAST.CDS.1511_mRNA and bin50.fa_assembly.RAST.CDS.748_mRNA and bin50.fa_assembly.RAST.CDS.757 and bin50.fa_assembly.RAST.CDS.1900 and bin50.fa_assembly.RAST.CDS.741_mRNA and bin50.fa_assembly.RAST.CDS.1897 and bin50.fa_assembly.RAST.CDS.369_mRNA and bin50.fa_assembly.RAST.CDS.730 and bin50.fa_assembly.RAST.CDS.753_mRNA and bin50.fa_assembly.RAST.CDS.357 and bin50.fa_assembly.RAST.CDS.1488 and bin50.fa_assembly.RAST.CDS.1401 and bin50.fa_assembly.RAST.CDS.1323_mRNA and bin50.fa_assembly.RAST.CDS.1707_mRNA and bin50.fa_assembly.RAST.CDS.758 and bin50.fa_assembly.RAST.CDS.754 and bin50.fa_assembly.RAST.CDS.1335 and bin50.fa_assembly.RAST.CDS.752_mRNA and bin50.fa_assembly.RAST.CDS.102_mRNA and bin50.fa_assembly.RAST.CDS.57 and bin50.fa_assembly.RAST.CDS.1072_mRNA and bin50.fa_assembly.RAST.CDS.1334_mRNA and bin50.fa_assembly.RAST.CDS.745 and bin50.fa_assembly.RAST.CDS.731_mRNA and bin50.fa_assembly.RAST.CDS.1556_mRNA and bin50.fa_assembly.RAST.CDS.739 and bin50.fa_assembly.RAST.CDS.738_mRNA and bin50.fa_assembly.RAST.CDS.468_mRNA and bin50.fa_assembly.RAST.CDS.1896 and bin50.fa_assembly.RAST.CDS.1323 and bin50.fa_assembly.RAST.CDS.1486_mRNA and bin50.fa_assembly.RAST.CDS.1494_mRNA and bin50.fa_assembly.RAST.CDS.727 and bin50.fa_assembly.RAST.CDS.646 and bin50.fa_assembly.RAST.CDS.1485 and bin50.fa_assembly.RAST.CDS.746 and bin50.fa_assembly.RAST.CDS.1188 and bin50.fa_assembly.RAST.CDS.740 and bin50.fa_assembly.RAST.CDS.731 and bin50.fa_assembly.RAST.CDS.1701_mRNA and bin50.fa_assembly.RAST.CDS.729 and bin50.fa_assembly.RAST.CDS.1488_mRNA and bin50.fa_assembly.RAST.CDS.1324

18. Gly-Leu aminopeptidase (rxn12845_c0), EC 3.4.11.2
   H2O + Gly-Leu <=> Glycine + L-Leucine  (cytosol)
   Genes: (bin50.fa_assembly.RAST.CDS.735 and bin50.fa_assembly.RAST.CDS.735_mRNA) or (bin50.fa_assembly.RAST.CDS.1197 and bin50.fa_assembly.RAST.CDS.1197_mRNA) or (bin50.fa_assembly.RAST.CDS.1636 and bin50.fa_assembly.RAST.CDS.1561 and bin50.fa_assembly.RAST.CDS.1636_mRNA and bin50.fa_assembly.RAST.CDS.1561_mRNA) or bin50.fa_assembly.RAST.CDS.1873 or bin50.fa_assembly.RAST.CDS.1873

19. aminopeptidase (rxn12635_c0), EC 3.4.13.18
   H2O + Gly-Met <=> Glycine + L-Methionine  (cytosol)
   Genes: (bin50.fa_assembly.RAST.CDS.735 and bin50.fa_assembly.RAST.CDS.735_mRNA) or (bin50.fa_assembly.RAST.CDS.1197 and bin50.fa_assembly.RAST.CDS.1197_mRNA) or (bin50.fa_assembly.RAST.CDS.1636 and bin50.fa_assembly.RAST.CDS.1561 and bin50.fa_assembly.RAST.CDS.1636_mRNA and bin50.fa_assembly.RAST.CDS.1561_mRNA) or bin50.fa_assembly.RAST.CDS.1873 or bin50.fa_assembly.RAST.CDS.1873

20. methionyl aminopeptidase (rxn12645_c0)
   H2O + gly-asn-L <=> Glycine + L-Asparagine  (cytosol)
   Genes: (bin50.fa_assembly.RAST.CDS.735 and bin50.fa_assembly.RAST.CDS.735_mRNA) or (bin50.fa_assembly.RAST.CDS.1197 and bin50.fa_assembly.RAST.CDS.1197_mRNA) or (bin50.fa_assembly.RAST.CDS.1636 and bin50.fa_assembly.RAST.CDS.1561 and bin50.fa_assembly.RAST.CDS.1636_mRNA and bin50.fa_assembly.RAST.CDS.1561_mRNA) or bin50.fa_assembly.RAST.CDS.1873 or bin50.fa_assembly.RAST.CDS.1873

21. methionyl aminopeptidase (rxn12636_c0)
   H2O + H+ + met-L-ala-L <=> L-Alanine + L-Methionine  (cytosol)
   Genes: (bin50.fa_assembly.RAST.CDS.735 and bin50.fa_assembly.RAST.CDS.735_mRNA) or (bin50.fa_assembly.RAST.CDS.1197 and bin50.fa_assembly.RAST.CDS.1197_mRNA) or (bin50.fa_assembly.RAST.CDS.1636 and bin50.fa_assembly.RAST.CDS.1561 and bin50.fa_assembly.RAST.CDS.1636_mRNA and bin50.fa_assembly.RAST.CDS.1561_mRNA) or bin50.fa_assembly.RAST.CDS.1873 or bin50.fa_assembly.RAST.CDS.1873

22. methionyl aminopeptidase (rxn12644_c0)
   H2O + ala-L-Thr-L <=> L-Alanine + L-Threonine  (cytosol)
   Genes: (bin50.fa_assembly.RAST.CDS.735 and bin50.fa_assembly.RAST.CDS.735_mRNA) or (bin50.fa_assembly.RAST.CDS.1197 and bin50.fa_assembly.RAST.CDS.1197_mRNA) or (bin50.fa_assembly.RAST.CDS.1636 and bin50.fa_assembly.RAST.CDS.1561 and bin50.fa_assembly.RAST.CDS.1636_mRNA and bin50.fa_assembly.RAST.CDS.1561_mRNA) or bin50.fa_assembly.RAST.CDS.1873 or bin50.fa_assembly.RAST.CDS.1873

23. aminopeptidase (rxn12639_c0), EC 3.4.13.18
   H2O + Ala-Gln <=> L-Alanine + L-Glutamine  (cytosol)
   Genes: (bin50.fa_assembly.RAST.CDS.1197 and bin50.fa_assembly.RAST.CDS.1197_mRNA) or (bin50.fa_assembly.RAST.CDS.1636 and bin50.fa_assembly.RAST.CDS.1561 and bin50.fa_assembly.RAST.CDS.1636_mRNA and bin50.fa_assembly.RAST.CDS.1561_mRNA)

24. methionyl aminopeptidase (rxn12640_c0)
   H2O + ala-L-glu-L <=> L-Glutamate + L-Alanine  (cytosol)
   Genes: (bin50.fa_assembly.RAST.CDS.735 and bin50.fa_assembly.RAST.CDS.735_mRNA) or (bin50.fa_assembly.RAST.CDS.1197 and bin50.fa_assembly.RAST.CDS.1197_mRNA) or (bin50.fa_assembly.RAST.CDS.1636 and bin50.fa_assembly.RAST.CDS.1561 and bin50.fa_assembly.RAST.CDS.1636_mRNA and bin50.fa_assembly.RAST.CDS.1561_mRNA) or bin50.fa_assembly.RAST.CDS.1873 or bin50.fa_assembly.RAST.CDS.1873

25. 10-Formyltetrahydrofolate:L-glutamate ligase (ADP-forming) (rxn01210_c0), EC 6.3.2.17, 6.3.2.12
   ATP + L-Glutamate + 10-Formyltetrahydrofolate => ADP + Phosphate + H+ + 10-Formyl-THF-L-glutamate  (cytosol)
   Genes: bin50.fa_assembly.RAST.CDS.101

26. aminopeptidase (rxn12633_c0), EC 3.4.13.18
   H2O + ala-L-asp-L <=> L-Alanine + L-Aspartate  (cytosol)
   Genes: (bin50.fa_assembly.RAST.CDS.735 and bin50.fa_assembly.RAST.CDS.735_mRNA) or (bin50.fa_assembly.RAST.CDS.1197 and bin50.fa_assembly.RAST.CDS.1197_mRNA) or (bin50.fa_assembly.RAST.CDS.1636 and bin50.fa_assembly.RAST.CDS.1561 and bin50.fa_assembly.RAST.CDS.1636_mRNA and bin50.fa_assembly.RAST.CDS.1561_mRNA) or bin50.fa_assembly.RAST.CDS.1873 or bin50.fa_assembly.RAST.CDS.1873

27. aminopeptidase (rxn12642_c0), EC 3.4.13.18
   H2O + Ala-His <=> L-Alanine + L-Histidine  (cytosol)
   Genes: (bin50.fa_assembly.RAST.CDS.735 and bin50.fa_assembly.RAST.CDS.735_mRNA) or (bin50.fa_assembly.RAST.CDS.1197 and bin50.fa_assembly.RAST.CDS.1197_mRNA) or (bin50.fa_assembly.RAST.CDS.1636 and bin50.fa_assembly.RAST.CDS.1561 and bin50.fa_assembly.RAST.CDS.1636_mRNA and bin50.fa_assembly.RAST.CDS.1561_mRNA) or bin50.fa_assembly.RAST.CDS.1873 or bin50.fa_assembly.RAST.CDS.1873

28. 5-methyl-3-hydroxy-hexanoyl-ACP hydro-lyase (rxn05386_c0), EC 4.2.1.0
   5-methyl-3-hydroxy-hexanoyl-ACP <=> H2O + 5-methyl-trans-hex-2-enoyl-ACP  (cytosol)
   Genes: bin50.fa_assembly.RAST.CDS.1082 and bin50.fa_assembly.RAST.CDS.1082_mRNA

29. 7-methyl-3-hydroxy-octanoyl-ACP hydro-lyase (rxn05390_c0), EC 4.2.1.0
   7-methyl-3-hydroxy-octanoyl-ACP <=> H2O + 7-methyl-trans-oct-2-enoyl-ACP  (cytosol)
   Genes: bin50.fa_assembly.RAST.CDS.1082 and bin50.fa_assembly.RAST.CDS.1082_mRNA

30. NAD kinase (dTTP) (rxn10060_c0), EC 2.7.1.23
   NAD + TTP => NADP + H+ + dTDP  (cytosol)
   Genes: bin50.fa_assembly.RAST.CDS.59_mRNA and bin50.fa_assembly.RAST.CDS.59

31. palmitoyl-lipoteichoic acid synthesis (n=24), linked, N-acetylglucosamine substituted (rxn10307_c0), EC 2.7.8.-
   24 UDP-N-acetylglucosamine + Palmitoyllipoteichoic acid (n=24), linked, unsubstituted <=> 24 UDP + Palmitoyllipoteichoic acid (n=24), linked, N-acetyl-D-glucosamine  (cytosol)
   Genes: bin50.fa_assembly.RAST.CDS.95 and bin50.fa_assembly.RAST.CDS.95_mRNA

32. methionyl aminopeptidase (rxn12638_c0)
   H2O + gly-pro-L => Glycine + L-Proline  (cytosol)
   Genes: (bin50.fa_assembly.RAST.CDS.735 and bin50.fa_assembly.RAST.CDS.735_mRNA) or (bin50.fa_assembly.RAST.CDS.1197 and bin50.fa_assembly.RAST.CDS.1197_mRNA) or (bin50.fa_assembly.RAST.CDS.1636 and bin50.fa_assembly.RAST.CDS.1561 and bin50.fa_assembly.RAST.CDS.1636_mRNA and bin50.fa_assembly.RAST.CDS.1561_mRNA) or bin50.fa_assembly.RAST.CDS.1873 or bin50.fa_assembly.RAST.CDS.1873

33. FACOAL150(anteiso) (rxn05248_c0), EC 6.2.1.3
   ATP + CoA + fa4 => PPi + AMP + fa4coa  (cytosol)
   Genes: bin50.fa_assembly.RAST.CDS.1104 and bin50.fa_assembly.RAST.CDS.1032_mRNA and bin50.fa_assembly.RAST.CDS.1104_mRNA and bin50.fa_assembly.RAST.CDS.1032

34. anteisopentadecanoyl-1-acylglycerol-3-phosphate O-acyltransferase (rxn10218_c0), EC 2.3.1.51
   fa4coa + 1-anteisopentadecanoyl-sn-glycerol 3-phosphate => CoA + H+ + 1,2-dianteisopentadecanoyl-sn-glycerol 3-phosphate  (cytosol)
   Genes: bin50.fa_assembly.RAST.CDS.1039

35. anteisopentadecanoyl-phosphatidate cytidylyltransferase (rxn10224_c0), EC 2.7.7.41
   CTP + 1,2-dianteisopentadecanoyl-sn-glycerol 3-phosphate => PPi + H+ + CDP-1,2-dianteisopentadecanoylglycerol  (cytosol)
   Genes: bin50.fa_assembly.RAST.CDS.89 and bin50.fa_assembly.RAST.CDS.89_mRNA

36. anteisopentadecanoyl-CDPdiacylglycerol-serine O-phosphatidyltransferase (rxn10230_c0), EC 2.7.8.8
   L-Serine + CDP-1,2-dianteisopentadecanoylglycerol => CMP + 2 H+ + Dianteisopentadecanoylphosphatidylserine  (cytosol)
   Genes: bin50.fa_assembly.RAST.CDS.679 and bin50.fa_assembly.RAST.CDS.679_mRNA

37. anteisopentadecanoyl-phosphatidylserine decarboxylase (rxn10236_c0), EC 4.1.1.65
   2 H+ + Dianteisopentadecanoylphosphatidylserine => CO2 + Dianteisopentadecanoylphosphatidylethanolamine  (cytosol)
   Genes: bin50.fa_assembly.RAST.CDS.678 and bin50.fa_assembly.RAST.CDS.678_mRNA

38. anteisopentadecanoyl-CDPdiacylglycerol:sn-glycerol-3-phosphate 3-phosphatidyltransferase (rxn10263_c0), EC 2.7.8.5
   Glycerol-3-phosphate + CDP-1,2-dianteisopentadecanoylglycerol <=> CMP + Dianteisopentadecanoylphosphatidylglycerophosphate  (cytosol)
   Genes: bin50.fa_assembly.RAST.CDS.1711_mRNA and bin50.fa_assembly.RAST.CDS.1711

39. anteisopentadecanoyl-Phosphatidylglycerophosphate phosphohydrolase (rxn10269_c0), EC 3.1.3.27
   H2O + Dianteisopentadecanoylphosphatidylglycerophosphate => Phosphate + H+ + Dianteisopentadecanoylphosphatidylglycerol  (cytosol)
   Genes: bin50.fa_assembly.RAST.CDS.1803 and bin50.fa_assembly.RAST.CDS.1803_mRNA

40. anteisopentadecanoyl-lipoteichoic acid synthesis (n=24), linked, N-acetylglucosamine substituted (rxn10314_c0), EC 2.7.8.-
   24 UDP-N-acetylglucosamine + Anteisopentadecanoyllipoteichoic acid (n=24), linked, unsubstituted <=> 24 UDP + Anteisopentadecanoyllipoteichoic acid (n=24), linked, N-acetyl-D-glucosamine  (cytosol)
   Genes: bin50.fa_assembly.RAST.CDS.95 and bin50.fa_assembly.RAST.CDS.95_mRNA

41. stearoyl-1-acylglycerol-3-phosphate O-acyltransferase (rxn10213_c0), EC 2.3.1.51
   H+ + strcoa + 1-octadecanoyl-sn-glycerol 3-phosphate => CoA + 1,2-dioctadecanoyl-sn-glycerol 3-phosphate  (cytosol)
   Genes: bin50.fa_assembly.RAST.CDS.1039